2-Oxocarboxylic acid metabolism - Devosia sp. MC521
KEGG pathway devo01210
Organism: Devosia sp. MC521 (Prokaryotes > Bacteria > Alphaproteobacteria > Devosia)
Genes are placed on KEGG's reference pathway by orthology. The organism may not use every step.
Class: Pathway map

Valine/isoleucine biosynthesis, pyruvate => valine / 2-oxobutanoate => isoleucine (module M00019, complete in this genome):
(1) Pyruvate => (S)-2-Acetolactate. (S)-2-Acetolactate + CO2 <=> 2 Pyruvate (R00226, EC 2.2.1.6). Catalysed by acetolactate synthase I/II/III large subunit: H4N61_11670, H4N61_14330; acetolactate synthase I/III small subunit: ilvN (H4N61_11665).
(2) (S)-2-Acetolactate <=> 3-Hydroxy-3-methyl-2-oxobutanoic acid (R05071, EC 1.1.1.86). Catalysed by ketol-acid reductoisomerase: ilvC (H4N61_11585).
(3) 3-Hydroxy-3-methyl-2-oxobutanoic acid => (R)-2,3-Dihydroxy-3-methylbutanoate. (R)-2,3-Dihydroxy-3-methylbutanoate + NADP+ <=> 3-Hydroxy-3-methyl-2-oxobutanoic acid + NADPH + H+ (R04440, EC 1.1.1.86). Catalysed by ketol-acid reductoisomerase: ilvC.
* Alternative to steps 2-3: (S)-2-Acetolactate => (R)-2,3-Dihydroxy-3-methylbutanoate. (R)-2,3-Dihydroxy-3-methylbutanoate + NADP+ <=> (S)-2-Acetolactate + NADPH + H+ (R04439, EC 1.1.1.86). Catalysed by ketol-acid reductoisomerase: ilvC.
(4) (R)-2,3-Dihydroxy-3-methylbutanoate => 3-Methyl-2-oxobutanoic acid. (R)-2,3-Dihydroxy-3-methylbutanoate <=> 3-Methyl-2-oxobutanoic acid + H2O (R04441, EC 4.2.1.9). Catalysed by dihydroxy-acid dehydratase: ilvD (H4N61_15365).
(5) 3-Methyl-2-oxobutanoic acid <=> L-Valine. L-Valine + 2-Oxoglutarate <=> 3-Methyl-2-oxobutanoic acid + L-Glutamate (R01214, EC 2.6.1.42). Catalysed by branched-chain amino acid aminotransferase: H4N61_12805.
(6) New starting compound: 2-Oxobutanoate => (S)-2-Aceto-2-hydroxybutanoate. Pyruvate + 2-Oxobutanoate <=> (S)-2-Aceto-2-hydroxybutanoate + CO2 (R08648, EC 2.2.1.6). Catalysed by acetolactate synthase I/II/III large subunit: H4N61_11670, H4N61_14330; acetolactate synthase I/III small subunit: ilvN.
(7) (S)-2-Aceto-2-hydroxybutanoate <=> (R)-3-Hydroxy-3-methyl-2-oxopentanoate (R05069, EC 1.1.1.86). Catalysed by ketol-acid reductoisomerase: ilvC.
(8) (R)-3-Hydroxy-3-methyl-2-oxopentanoate => (R)-2,3-Dihydroxy-3-methylpentanoate. (R)-2,3-Dihydroxy-3-methylpentanoate + NADP+ <=> (R)-3-Hydroxy-3-methyl-2-oxopentanoate + NADPH + H+ (R05068, EC 1.1.1.86). Catalysed by ketol-acid reductoisomerase: ilvC.
(9) (R)-2,3-Dihydroxy-3-methylpentanoate => (S)-3-Methyl-2-oxopentanoic acid. (R)-2,3-Dihydroxy-3-methylpentanoate <=> (S)-3-Methyl-2-oxopentanoic acid + H2O (R05070, EC 4.2.1.9). Catalysed by dihydroxy-acid dehydratase: ilvD.
(10) (S)-3-Methyl-2-oxopentanoic acid <=> L-Isoleucine. L-Isoleucine + 2-Oxoglutarate <=> (S)-3-Methyl-2-oxopentanoic acid + L-Glutamate (R02199, EC 2.6.1.42). Catalysed by branched-chain amino acid aminotransferase: H4N61_12805.

Citrate cycle, first carbon oxidation, oxaloacetate => 2-oxoglutarate (module M00010, complete in this genome):
(1) Oxaloacetate + Acetyl-CoA => Citrate. Citrate + CoA <=> Acetyl-CoA + H2O + Oxaloacetate (R00351, EC 2.3.3.1, 2.3.3.5). Catalysed by citrate synthase: gltA (H4N61_07765); 2-methylcitrate synthase: prpC (H4N61_00840).
(2) Citrate => Isocitrate. Citrate <=> cis-Aconitate + H2O (R01325, EC 4.2.1.3). Catalysed by aconitate hydratase A / 2-methylisocitrate dehydratase: acnA (H4N61_16395), acnA (H4N61_16795). Then: Isocitrate <=> cis-Aconitate + H2O (R01900, EC 4.2.1.3). Catalysed by aconitate hydratase A / 2-methylisocitrate dehydratase: acnA. Alternatively: Citrate <=> Isocitrate (R01324, EC 4.2.1.3). Catalysed by aconitate hydratase A / 2-methylisocitrate dehydratase: acnA.
(3) Isocitrate => 2-Oxoglutarate. Isocitrate + NADP+ <=> Oxalosuccinate + NADPH + H+ (R01899, EC 1.1.1.42). Catalysed by isocitrate dehydrogenase: H4N61_11180. Then: Oxalosuccinate <=> 2-Oxoglutarate + CO2 (R00268, EC 1.1.1.42). Catalysed by isocitrate dehydrogenase: H4N61_11180. Alternatively: Isocitrate + NADP+ <=> 2-Oxoglutarate + CO2 + NADPH + H+ (R00267, EC 1.1.1.42). Catalysed by isocitrate dehydrogenase: H4N61_11180.

Ornithine biosynthesis, glutamate => ornithine (module M00028, complete in this genome):
(1) L-Glutamate => N-Acetyl-L-glutamate. Acetyl-CoA + L-Glutamate <=> CoA + N-Acetyl-L-glutamate (R00259, EC 2.3.1.1). Catalysed by glutamate N-acetyltransferase / amino-acid N-acetyltransferase: argJ (H4N61_15605).
(2) N-Acetyl-L-glutamate => N-Acetyl-L-glutamate 5-phosphate. ATP + N-Acetyl-L-glutamate <=> ADP + N-Acetyl-L-glutamate 5-phosphate (R02649, EC 2.7.2.8). Catalysed by acetylglutamate kinase: argB (H4N61_14035).
(3) N-Acetyl-L-glutamate 5-phosphate => N-Acetyl-L-glutamate 5-semialdehyde. N-Acetyl-L-glutamate 5-semialdehyde + Orthophosphate + NADP+ <=> N-Acetyl-L-glutamate 5-phosphate + NADPH + H+ (R03443, EC 1.2.1.38). Catalysed by N-acetyl-gamma-glutamyl-phosphate reductase: argC (H4N61_17195).
(4) N-Acetyl-L-glutamate 5-semialdehyde => N-Acetylornithine. N-Acetylornithine + 2-Oxoglutarate <=> N-Acetyl-L-glutamate 5-semialdehyde + L-Glutamate (R02283, EC 2.6.1.11). Catalysed by acetylornithine/N-succinyldiaminopimelate aminotransferase: H4N61_01230.
(5) N-Acetylornithine => L-Ornithine. N-Acetylornithine + L-Glutamate <=> L-Ornithine + N-Acetyl-L-glutamate (R02282, EC 2.3.1.35). Catalysed by glutamate N-acetyltransferase / amino-acid N-acetyltransferase: argJ.

Leucine biosynthesis, 2-oxoisovalerate => 2-oxoisocaproate (module M00432, complete in this genome):
(1) 3-Methyl-2-oxobutanoic acid + Acetyl-CoA => alpha-Isopropylmalate. alpha-Isopropylmalate + CoA <=> Acetyl-CoA + 3-Methyl-2-oxobutanoic acid + H2O (R01213, EC 2.3.3.13). Catalysed by 2-isopropylmalate synthase: H4N61_04130, H4N61_11550.
(2) alpha-Isopropylmalate => (2R,3S)-3-Isopropylmalate. alpha-Isopropylmalate <=> 2-Isopropylmaleate + H2O (R03968, EC 4.2.1.33). Catalysed by 3-isopropylmalate/(R)-2-methylmalate dehydratase large subunit: leuC (H4N61_16725); 3-isopropylmalate/(R)-2-methylmalate dehydratase small subunit: leuD (H4N61_17190). Then: (2R,3S)-3-Isopropylmalate <=> 2-Isopropylmaleate + H2O (R04001, EC 4.2.1.33). Catalysed by 3-isopropylmalate/(R)-2-methylmalate dehydratase large subunit: leuC; 3-isopropylmalate/(R)-2-methylmalate dehydratase small subunit: leuD.
(3) (2R,3S)-3-Isopropylmalate => 4-Methyl-2-oxopentanoate. (2R,3S)-3-Isopropylmalate + NAD+ <=> (2S)-2-Isopropyl-3-oxosuccinate + NADH + H+ (R04426, EC 1.1.1.85). Catalysed by 3-isopropylmalate dehydrogenase: leuB (H4N61_17170). Then: 4-Methyl-2-oxopentanoate + CO2 <=> (2S)-2-Isopropyl-3-oxosuccinate (R01652). Non-enzymatic.

Isoleucine biosynthesis, pyruvate => 2-oxobutanoate (module M00535, partly present):
(1) Pyruvate => (R)-2-Methylmalate. Reaction R07399. No gene is listed for this step.
(2) (R)-2-Methylmalate => 2-Methylmaleate. (R)-2-Methylmalate <=> 2-Methylmaleate + H2O (R03896, EC 4.2.1.35). Catalysed by 3-isopropylmalate/(R)-2-methylmalate dehydratase large subunit: leuC; 3-isopropylmalate/(R)-2-methylmalate dehydratase small subunit: leuD.
(3) 2-Methylmaleate => D-erythro-3-Methylmalate. 2-Methylmaleate + H2O <=> D-erythro-3-Methylmalate (R03898, EC 4.2.1.35). Catalysed by 3-isopropylmalate/(R)-2-methylmalate dehydratase large subunit: leuC; 3-isopropylmalate/(R)-2-methylmalate dehydratase small subunit: leuD.
(4) D-erythro-3-Methylmalate => 2-Oxobutanoate. 2-Oxobutanoate + CO2 + NADH + H+ <=> D-erythro-3-Methylmalate + NAD+ (R00994, EC 1.1.1.85). Catalysed by 3-isopropylmalate dehydrogenase: leuB.

Further reactions:
* L-Aspartate => 4-Phospho-L-aspartate. ATP + L-Aspartate <=> ADP + 4-Phospho-L-aspartate (R00480, EC 2.7.2.4). Catalysed by aspartate kinase: H4N61_15340.
* 4-Phospho-L-aspartate => L-Aspartate 4-semialdehyde. L-Aspartate 4-semialdehyde + Orthophosphate + NADP+ <=> 4-Phospho-L-aspartate + NADPH + H+ (R02291, EC 1.2.1.11). Catalysed by aspartate-semialdehyde dehydrogenase: H4N61_16650.
* Links 2-Oxoglutarate + L-Phenylalanine and L-Glutamate + Phenylpyruvate. L-Phenylalanine + 2-Oxoglutarate <=> Phenylpyruvate + L-Glutamate (R00694, EC 2.6.1.1). Catalysed by aspartate aminotransferase: H4N61_12590; aspartate aminotransferase: H4N61_01965.
* Links 2-Oxoglutarate + L-Tyrosine and L-Glutamate + 3-(4-Hydroxyphenyl)pyruvate. L-Tyrosine + 2-Oxoglutarate <=> 3-(4-Hydroxyphenyl)pyruvate + L-Glutamate (R00734, EC 2.6.1.1). Catalysed by aspartate aminotransferase: H4N61_12590; aspartate aminotransferase: H4N61_01965.
* 2-Oxoglutarate => Succinyl-CoA. 2-Oxoglutarate + CoA + NAD+ <=> Succinyl-CoA + CO2 + NADH + H+ (R08549, EC 1.2.1.105). Catalysed by 2-oxoglutarate dehydrogenase E1 component: H4N61_13460; dihydrolipoyl dehydrogenase: lpdA (H4N61_08260), H4N61_13435; 2-oxoglutarate dehydrogenase E2 component (dihydrolipoamide succinyltransferase): odhB (H4N61_13455).
* 2-Oxoadipate => Glutaryl-CoA. 2-Oxoadipate + CoA + NAD+ <=> Glutaryl-CoA + CO2 + NADH + H+ (R01933, EC 1.2.1.-). Catalysed by dihydrolipoyl dehydrogenase: lpdA, H4N61_13435; 2-oxoglutarate dehydrogenase E2 component (dihydrolipoamide succinyltransferase): odhB.
* Pyruvate => Acetyl-CoA. Pyruvate + CoA + NAD+ <=> Acetyl-CoA + CO2 + NADH + H+ (R00209, EC 1.2.1.104). Catalysed by pyruvate dehydrogenase E1 component subunit alpha: pdhA (H4N61_08280); pyruvate dehydrogenase E1 component subunit beta: H4N61_08275; pyruvate dehydrogenase E1 component: H4N61_13005; dihydrolipoyl dehydrogenase: lpdA, H4N61_13435; pyruvate dehydrogenase E2 component (dihydrolipoyllysine-residue acetyltransferase): H4N61_08270.
* 3-Methyl-2-oxobutanoic acid => 2-Methylpropanoyl-CoA. 3-Methyl-2-oxobutanoic acid + CoA + NAD+ <=> 2-Methylpropanoyl-CoA + CO2 + NADH + H+ (R01210, EC 1.2.1.25). Catalysed by dihydrolipoyl dehydrogenase: lpdA, H4N61_13435.
* 2-Oxobutanoate <=> (S)-2-Aminobutanoate. (S)-2-Aminobutanoate + 2-Oxoglutarate <=> 2-Oxobutanoate + L-Glutamate (R10991, EC 2.6.1.42). Catalysed by branched-chain amino acid aminotransferase: H4N61_12805.
* (S)-3-Methyl-2-oxopentanoic acid => (S)-2-Methylbutanoyl-CoA. (S)-3-Methyl-2-oxopentanoic acid + CoA + NAD+ <=> (S)-2-Methylbutanoyl-CoA + CO2 + NADH + H+ (R03171, EC 1.2.1.25). Catalysed by dihydrolipoyl dehydrogenase: lpdA, H4N61_13435.
* Oxaloacetate <=> L-Aspartate. L-Aspartate + 2-Oxoglutarate <=> Oxaloacetate + L-Glutamate (R00355, EC 2.6.1.1). Catalysed by aspartate aminotransferase: H4N61_12590; aspartate aminotransferase: H4N61_01965.
* alpha-Isopropylmalate => (2R,3S)-3-Isopropylmalate. (2R,3S)-3-Isopropylmalate <=> alpha-Isopropylmalate (R10170, EC 4.2.1.33). Catalysed by 3-isopropylmalate/(R)-2-methylmalate dehydratase large subunit: leuC; 3-isopropylmalate/(R)-2-methylmalate dehydratase small subunit: leuD.
* (2R,3S)-3-Isopropylmalate => 4-Methyl-2-oxopentanoate. (2R,3S)-3-Isopropylmalate + NAD+ <=> 4-Methyl-2-oxopentanoate + CO2 + NADH + H+ (R10052, EC 1.1.1.85). Catalysed by 3-isopropylmalate dehydrogenase: leuB.
* 4-Methyl-2-oxopentanoate <=> L-Leucine. L-Leucine + 2-Oxoglutarate <=> 4-Methyl-2-oxopentanoate + L-Glutamate (R01090, EC 2.6.1.42). Catalysed by branched-chain amino acid aminotransferase: H4N61_12805.
* 4-Methyl-2-oxopentanoate => 3-Methylbutanoyl-CoA. 4-Methyl-2-oxopentanoate + CoA + NAD+ <=> 3-Methylbutanoyl-CoA + CO2 + NADH + H+ (R01651, EC 1.2.1.25). Catalysed by dihydrolipoyl dehydrogenase: lpdA, H4N61_13435.
* 2-(2'-Methylthio)ethylmalic acid <=> 3-(2'-Methylthio)ethylmalic acid (R08620, EC 4.2.1.170). Catalysed by 3-isopropylmalate/(R)-2-methylmalate dehydratase large subunit: leuC.
* Links 2-Oxo-5-methylthiopentanoic acid and Homomethionine. 2-Oxo-5-methylthiopentanoic acid + L-Amino acid <=> Homomethionine + 2-Oxo acid (R08622, EC 2.6.1.-). Catalysed by branched-chain amino acid aminotransferase: H4N61_12805.
* 2-(3'-Methylthio)propylmalic acid <=> 3-(3'-Methylthio)propylmalic acid (R08624, EC 4.2.1.170). Catalysed by 3-isopropylmalate/(R)-2-methylmalate dehydratase large subunit: leuC.
* Links 2-Oxo-6-methylthiohexanoic acid and Dihomomethionine. 2-Oxo-6-methylthiohexanoic acid + L-Amino acid <=> Dihomomethionine + 2-Oxo acid (R08626, EC 2.6.1.-). Catalysed by branched-chain amino acid aminotransferase: H4N61_12805.
* 2-(4'-Methylthio)butylmalic acid <=> 3-(4'-Methylthio)butylmalic acid (R08628, EC 4.2.1.170). Catalysed by 3-isopropylmalate/(R)-2-methylmalate dehydratase large subunit: leuC.
* 2-(5'-Methylthio)pentylmalic acid <=> 3-(5'-Methylthio)pentylmalic acid (R08634, EC 4.2.1.170). Catalysed by 3-isopropylmalate/(R)-2-methylmalate dehydratase large subunit: leuC.
* 2-(6'-Methylthio)hexylmalic acid <=> 3-(6'-Methylthio)hexylmalic acid (R08641, EC 4.2.1.170). Catalysed by 3-isopropylmalate/(R)-2-methylmalate dehydratase large subunit: leuC.
* 2-(7'-Methylthio)heptylmalic acid <=> 3-(7'-Methylthio)heptylmalic acid (R08645, EC 4.2.1.170). Catalysed by 3-isopropylmalate/(R)-2-methylmalate dehydratase large subunit: leuC.

Modules complete in this genome:
* Valine/isoleucine biosynthesis, pyruvate => valine / 2-oxobutanoate => isoleucine (M00019)
* Ornithine biosynthesis, glutamate => ornithine (M00028)
* Citrate cycle, first carbon oxidation, oxaloacetate => 2-oxoglutarate (M00010)
* Citrate cycle, second carbon oxidation, 2-oxoglutarate => oxaloacetate (M00011)
* Leucine biosynthesis, 2-oxoisovalerate => 2-oxoisocaproate (M00432)
* Pyruvate oxidation, pyruvate => acetyl-CoA (M00307)
